glycogen biosynthesis III (from alpha-maltose 1-phosphate) in an organism or community that the file does not name
Subsystem of GCA_000742135.1 (dienerlab/2026_strain_course), a genome-scale metabolic model of an organism or community that the file does not name. It holds 16 reactions and 7 genes.

- Glucose-1-phosphate <=> D-glucose-6-phosphate in the cytosol. alpha-D-Glucose 1-phosphate 1,6-phosphomutase (EC 5.4.2.2), encoded by KN046818_1_1194 or KN046818_1_4101.
- Ribose 1-phosphate <=> ribose-5-phosphate in the cytosol. D-Ribose 1,5-phosphomutase (EC 5.4.2.2), encoded by KN046818_1_1194 or KN046818_1_4101 or KN046818_1_440.
- Maltose <=> TRHL in the cytosol. Maltose alpha-D-glucosylmutase (EC 5.4.99.16), encoded by KN046818_1_103 or KN046818_1_2258.
- alpha-Maltose <=> TRHL in the cytosol. Maltose alpha-D-glucosylmutase (EC 5.4.99.16), encoded by KN046818_1_103 or KN046818_1_2258.
- beta-Maltose <=> TRHL in the cytosol. Maltose alpha-D-glucosylmutase (EC 5.4.99.16), encoded by KN046818_1_103 or KN046818_1_2258.
- H2O + Trehalose 6-phosphate => Phosphate + TRHL in the cytosol. Trehalose-6-phosphate phosphohydrolase (EC 3.1.3.12), encoded by KN046818_1_2763.
- alpha-D-Hexose 1-phosphate <=> alpha-D-Hexose 6-phosphate in the cytosol. alpha-D-Hexose 1-phosphate 1,6-phosphomutase (EC 5.4.2.2), encoded by KN046818_1_1194 or KN046818_1_4101.
- branching glycogen => Glycogen in the cytosol. 1,4-alpha-glucan branching enzyme (glycogen -> bglycogen) (EC 2.4.1.18), encoded by KN046818_1_4293.
- Amylose <=> Glycogen in the cytosol. 1,4-alpha-glucan branching enzyme (EC 2.4.1.18), encoded by KN046818_1_4293.
- Glucose-1-phosphate <=> beta-D-Glucose 6-phosphate in the cytosol. alpha-D-glucose 1,6-phosphomutase (EC 5.4.2.2), encoded by KN046818_1_1194 or KN046818_1_4101.
- Ribose 1-phosphate <=> alpha-D-Ribose 5-phosphate in the cytosol. D-Ribose 1,5-phosphomutase (EC 5.4.2.2), encoded by KN046818_1_1194 or KN046818_1_4101 or KN046818_1_440.
- H2O + 6-O-mycolyl-trehalose-6-phosphate-c0 => Phosphate + alpha,alpha'-Trehalose 6-mycolate in the cytosol. 6-O-mycolyl-trehalose-6-phosphatase (EC 3.1.3.12), encoded by KN046818_1_2763.
- H2O + 6-O-cis-methoxy-mycolyl-trehalose 6-phosphate => Phosphate + trehalose-cis-methoxy-mono-mycolate in the cytosol. 6-O-cis-methoxy-mycolyl-trehalose-6-phosphatase (EC 3.1.3.12), encoded by KN046818_1_2763.
- H2O + 6-O-trans-methoxy-mycolyl-trehalose 6-phosphate => Phosphate + trehalose-trans-methoxy-mono-mycolate in the cytosol. 6-O-trans-methoxy-mycolyl-trehalose-6-phosphatase (EC 3.1.3.12), encoded by KN046818_1_2763.
- H2O + 6-O-cis-keto-mycolyl-trehalose 6-phosphate => Phosphate + trehalose-cis-keto-mono-mycolate in the cytosol. 6-O-cis-keto-mycolyl-trehalose-6-phosphatase (EC 3.1.3.12), encoded by KN046818_1_2763.
- H2O + 6-O-trans-keto-mycolyl-trehalose 6-phosphate => Phosphate + trehalose-trans-keto-mono-mycolate in the cytosol. 6-O-trans-keto-mycolyl-trehalose-6-phosphatase (EC 3.1.3.12), encoded by KN046818_1_2763.

Genes: KN046818_1_1194, KN046818_1_4101, KN046818_1_440, KN046818_1_103, KN046818_1_2258, KN046818_1_2763, KN046818_1_4293